Gut microbiome atlas model msp_0648: Methane metabolism
Organism: Holdemanella biformis (metagenomic species pangenome msp_0648)
6 reactions.
The model file names no subsystems; reactions are grouped by the subsystem or pathway that their identifiers have in BiGG, VMH, KEGG or MetaCyc, so a group may be only a fragment of its pathway.

1. ATP:D-fructose-6-phosphate 1-phosphotransferase, EC 2.7.1.11
   ATP + D-fructose-6-phosphate => ADP + D-fructose-1,6-bisphosphate  (cytosol)

2. D-Fructose-1,6-bisphosphate D-glyceraldehyde-3-phosphate-lyase, EC 4.1.2.13
   D-fructose-1,6-bisphosphate <=> Glycerone-phosphate + Glyceraldehyde3-phosphate  (cytosol)

3. S-(hydroxymethyl)glutathione dehydrogenase, EC 1.1.1.284
   NAD + S-(Hydroxymethyl)glutathione => NADH + H+ + S-Formylglutathione  (cytosol)

4. carbon-monoxide,water:ferredoxin oxidoreductase, EC 1.2.7.4
   H2O + CO + Oxidizedferredoxin <=> CO2 + 3 H+ + Reducedferredoxin  (cytosol)

5. rxn07849, EC 1.2.99.5
   H2O + Formylmethanofuran <=> Formate + Methanofuran  (cytosol)

6. Formate:NADP+ oxidoreductase, EC 1.2.1.43
   NADP + Formate => NADPH + CO2  (cytosol)